Fatty acid metabolism - Pseudomonas cichorii
KEGG pathway pci01212
Organism: Pseudomonas cichorii (Prokaryotes > Bacteria > other Gammaproteobacteria > Pseudomonas)
Derived from the reference map by orthology, which does not show that the pathway is active here.
Only part of this genome's gene assignments is listed here.
Class: Pathway map

Fatty acid biosynthesis, elongation (module M00083, complete in this genome):
Step 1: Acetyl-[acyl-carrier protein] + Malonyl-[acyl-carrier protein] => Acetoacetyl-[acp]. Acetyl-[acyl-carrier protein] + Malonyl-[acyl-carrier protein] <=> Acetoacetyl-[acp] + CO2 + Acyl-carrier protein (R04355, EC 2.3.1.179, 2.3.1.41). Catalysed by 3-oxoacyl-[acyl-carrier-protein] synthase I: PCH70_04020, PCH70_30600; 3-oxoacyl-[acyl-carrier-protein] synthase II: PCH70_03990, PCH70_20990, PCH70_34620.
Step 2: Acetoacetyl-[acp] => (3R)-3-Hydroxybutanoyl-[acyl-carrier protein]. (3R)-3-Hydroxybutanoyl-[acyl-carrier protein] + NADP+ <=> Acetoacetyl-[acp] + NADPH + H+ (R04533, EC 1.1.1.100). Catalysed by 3-oxoacyl-[acyl-carrier protein] reductase: PCH70_04000, PCH70_17350, PCH70_34640, PCH70_35160, PCH70_41890, PCH70_46360.
Step 3: (3R)-3-Hydroxybutanoyl-[acyl-carrier protein] => But-2-enoyl-[acyl-carrier protein]. (3R)-3-Hydroxybutanoyl-[acyl-carrier protein] <=> But-2-enoyl-[acyl-carrier protein] + H2O (R04428, EC 4.2.1.59). Catalysed by 3-hydroxyacyl-[acyl-carrier protein] dehydratase / trans-2-decenoyl-[acyl-carrier protein] isomerase: PCH70_30590; 3-hydroxyacyl-[acyl-carrier-protein] dehydratase: PCH70_12590.
Step 4: But-2-enoyl-[acyl-carrier protein] => Butyryl-[acp]. Butyryl-[acp] + NAD+ <=> But-2-enoyl-[acyl-carrier protein] + NADH + H+ (R04429, EC 1.3.1.9). Catalysed by enoyl-[acyl-carrier protein] reductase I: PCH70_15600. Alternatively: Butyryl-[acp] + NADP+ <=> But-2-enoyl-[acyl-carrier protein] + NADPH + H+ (R04430, EC 1.3.1.10). Catalysed by enoyl-[acyl-carrier protein] reductase I: PCH70_15600.
Step 5: Butyryl-[acp] + Malonyl-[acyl-carrier protein] => 3-Oxohexanoyl-[acp]. Butyryl-[acp] + Malonyl-[acyl-carrier protein] <=> 3-Oxohexanoyl-[acp] + CO2 + Acyl-carrier protein (R04952, EC 2.3.1.179, 2.3.1.41). Catalysed by 3-oxoacyl-[acyl-carrier-protein] synthase I: PCH70_04020, PCH70_30600; 3-oxoacyl-[acyl-carrier-protein] synthase II: PCH70_03990, PCH70_20990, PCH70_34620.
Step 6: 3-Oxohexanoyl-[acp] => (3R)-3-Hydroxyhexanoyl-[acyl-carrier protein]. (3R)-3-Hydroxyhexanoyl-[acyl-carrier protein] + NADP+ <=> 3-Oxohexanoyl-[acp] + NADPH + H+ (R04953, EC 1.1.1.100). Catalysed by 3-oxoacyl-[acyl-carrier protein] reductase: PCH70_04000, PCH70_17350, PCH70_34640, PCH70_35160, PCH70_41890, PCH70_46360.
Step 7: (3R)-3-Hydroxyhexanoyl-[acyl-carrier protein] => trans-Hex-2-enoyl-[acp]. (3R)-3-Hydroxyhexanoyl-[acyl-carrier protein] <=> trans-Hex-2-enoyl-[acp] + H2O (R04954, EC 4.2.1.59). Catalysed by 3-hydroxyacyl-[acyl-carrier protein] dehydratase / trans-2-decenoyl-[acyl-carrier protein] isomerase: PCH70_30590; 3-hydroxyacyl-[acyl-carrier-protein] dehydratase: PCH70_12590.
Step 8: trans-Hex-2-enoyl-[acp] => Hexanoyl-[acp]. Hexanoyl-[acp] + NAD+ <=> trans-Hex-2-enoyl-[acp] + NADH + H+ (R04955, EC 1.3.1.9). Catalysed by enoyl-[acyl-carrier protein] reductase I: PCH70_15600. Alternatively: Hexanoyl-[acp] + NADP+ <=> trans-Hex-2-enoyl-[acp] + NADPH + H+ (R04956, EC 1.3.1.10). Catalysed by enoyl-[acyl-carrier protein] reductase I: PCH70_15600.
Step 9: Hexanoyl-[acp] + Malonyl-[acyl-carrier protein] => 3-Oxooctanoyl-[acp]. Hexanoyl-[acp] + Malonyl-[acyl-carrier protein] <=> 3-Oxooctanoyl-[acp] + CO2 + Acyl-carrier protein (R04957, EC 2.3.1.179, 2.3.1.41). Catalysed by 3-oxoacyl-[acyl-carrier-protein] synthase I: PCH70_04020, PCH70_30600; 3-oxoacyl-[acyl-carrier-protein] synthase II: PCH70_03990, PCH70_20990, PCH70_34620.
Step 10: 3-Oxooctanoyl-[acp] => (3R)-3-Hydroxyoctanoyl-[acyl-carrier protein]. (3R)-3-Hydroxyoctanoyl-[acyl-carrier protein] + NADP+ <=> 3-Oxooctanoyl-[acp] + NADPH + H+ (R04536, EC 1.1.1.100). Catalysed by 3-oxoacyl-[acyl-carrier protein] reductase: PCH70_04000, PCH70_17350, PCH70_34640, PCH70_35160, PCH70_41890, PCH70_46360.
Step 11: (3R)-3-Hydroxyoctanoyl-[acyl-carrier protein] => trans-Oct-2-enoyl-[acp]. (3R)-3-Hydroxyoctanoyl-[acyl-carrier protein] <=> trans-Oct-2-enoyl-[acp] + H2O (R04537, EC 4.2.1.59). Catalysed by 3-hydroxyacyl-[acyl-carrier protein] dehydratase / trans-2-decenoyl-[acyl-carrier protein] isomerase: PCH70_30590; 3-hydroxyacyl-[acyl-carrier-protein] dehydratase: PCH70_12590.
Step 12: trans-Oct-2-enoyl-[acp] => Octanoyl-[acp]. Octanoyl-[acp] + NAD+ <=> trans-Oct-2-enoyl-[acp] + NADH + H+ (R04958, EC 1.3.1.9). Catalysed by enoyl-[acyl-carrier protein] reductase I: PCH70_15600. Alternatively: Octanoyl-[acp] + NADP+ <=> trans-Oct-2-enoyl-[acp] + NADPH + H+ (R04959, EC 1.3.1.10). Catalysed by enoyl-[acyl-carrier protein] reductase I: PCH70_15600.
Step 13: Octanoyl-[acp] + Malonyl-[acyl-carrier protein] => 3-Oxodecanoyl-[acp]. Octanoyl-[acp] + Malonyl-[acyl-carrier protein] <=> 3-Oxodecanoyl-[acp] + CO2 + Acyl-carrier protein (R04960, EC 2.3.1.179, 2.3.1.41). Catalysed by 3-oxoacyl-[acyl-carrier-protein] synthase I: PCH70_04020, PCH70_30600; 3-oxoacyl-[acyl-carrier-protein] synthase II: PCH70_03990, PCH70_20990, PCH70_34620.
Step 14: 3-Oxodecanoyl-[acp] => (3R)-3-Hydroxydecanoyl-[acyl-carrier protein]. (3R)-3-Hydroxydecanoyl-[acyl-carrier protein] + NADP+ <=> 3-Oxodecanoyl-[acp] + NADPH (R04534, EC 1.1.1.100). Catalysed by 3-oxoacyl-[acyl-carrier protein] reductase: PCH70_04000, PCH70_17350, PCH70_34640, PCH70_35160, PCH70_41890, PCH70_46360.
Step 15: (3R)-3-Hydroxydecanoyl-[acyl-carrier protein] => trans-Dec-2-enoyl-[acp]. (3R)-3-Hydroxydecanoyl-[acyl-carrier protein] <=> trans-Dec-2-enoyl-[acp] + H2O (R04535, EC 4.2.1.59). Catalysed by 3-hydroxyacyl-[acyl-carrier protein] dehydratase / trans-2-decenoyl-[acyl-carrier protein] isomerase: PCH70_30590; 3-hydroxyacyl-[acyl-carrier-protein] dehydratase: PCH70_12590.
Step 16: trans-Dec-2-enoyl-[acp] => Decanoyl-[acp]. Decanoyl-[acp] + NAD+ <=> trans-Dec-2-enoyl-[acp] + NADH + H+ (R04961, EC 1.3.1.9). Catalysed by enoyl-[acyl-carrier protein] reductase I: PCH70_15600. Alternatively: Decanoyl-[acp] + NADP+ <=> trans-Dec-2-enoyl-[acp] + NADPH + H+ (R04962, EC 1.3.1.10). Catalysed by enoyl-[acyl-carrier protein] reductase I: PCH70_15600.
Step 17: Decanoyl-[acp] + Malonyl-[acyl-carrier protein] => 3-Oxododecanoyl-[acp]. Decanoyl-[acp] + Malonyl-[acyl-carrier protein] <=> 3-Oxododecanoyl-[acp] + CO2 + Acyl-carrier protein (R04963, EC 2.3.1.179, 2.3.1.41). Catalysed by 3-oxoacyl-[acyl-carrier-protein] synthase I: PCH70_04020, PCH70_30600; 3-oxoacyl-[acyl-carrier-protein] synthase II: PCH70_03990, PCH70_20990, PCH70_34620.
Step 18: 3-Oxododecanoyl-[acp] => (3R)-3-Hydroxydodecanoyl-[acyl-carrier protein]. (3R)-3-Hydroxydodecanoyl-[acyl-carrier protein] + NADP+ <=> 3-Oxododecanoyl-[acp] + NADPH + H+ (R04964, EC 1.1.1.100). Catalysed by 3-oxoacyl-[acyl-carrier protein] reductase: PCH70_04000, PCH70_17350, PCH70_34640, PCH70_35160, PCH70_41890, PCH70_46360.
Step 19: (3R)-3-Hydroxydodecanoyl-[acyl-carrier protein] => trans-Dodec-2-enoyl-[acp]. (3R)-3-Hydroxydodecanoyl-[acyl-carrier protein] <=> trans-Dodec-2-enoyl-[acp] + H2O (R04965, EC 4.2.1.59). Catalysed by 3-hydroxyacyl-[acyl-carrier protein] dehydratase / trans-2-decenoyl-[acyl-carrier protein] isomerase: PCH70_30590; 3-hydroxyacyl-[acyl-carrier-protein] dehydratase: PCH70_12590.
Step 20: trans-Dodec-2-enoyl-[acp] => Dodecanoyl-[acyl-carrier protein]. Dodecanoyl-[acyl-carrier protein] + NAD+ <=> trans-Dodec-2-enoyl-[acp] + NADH + H+ (R04724, EC 1.3.1.9). Catalysed by enoyl-[acyl-carrier protein] reductase I: PCH70_15600. Alternatively: Dodecanoyl-[acyl-carrier protein] + NADP+ <=> trans-Dodec-2-enoyl-[acp] + NADPH + H+ (R04725, EC 1.3.1.10). Catalysed by enoyl-[acyl-carrier protein] reductase I: PCH70_15600.
Step 21: Dodecanoyl-[acyl-carrier protein] + Malonyl-[acyl-carrier protein] => 3-Oxotetradecanoyl-[acp]. Dodecanoyl-[acyl-carrier protein] + Malonyl-[acyl-carrier protein] <=> 3-Oxotetradecanoyl-[acp] + CO2 + Acyl-carrier protein (R04726, EC 2.3.1.179, 2.3.1.41). Catalysed by 3-oxoacyl-[acyl-carrier-protein] synthase I: PCH70_04020, PCH70_30600; 3-oxoacyl-[acyl-carrier-protein] synthase II: PCH70_03990, PCH70_20990, PCH70_34620.
Step 22: 3-Oxotetradecanoyl-[acp] => (3R)-3-Hydroxytetradecanoyl-[acyl-carrier protein]. (3R)-3-Hydroxytetradecanoyl-[acyl-carrier protein] + NADP+ <=> 3-Oxotetradecanoyl-[acp] + NADPH + H+ (R04566, EC 1.1.1.100). Catalysed by 3-oxoacyl-[acyl-carrier protein] reductase: PCH70_04000, PCH70_17350, PCH70_34640, PCH70_35160, PCH70_41890, PCH70_46360.
Step 23: (3R)-3-Hydroxytetradecanoyl-[acyl-carrier protein] => trans-Tetradec-2-enoyl-[acp]. (3R)-3-Hydroxytetradecanoyl-[acyl-carrier protein] <=> trans-Tetradec-2-enoyl-[acp] + H2O (R04568, EC 4.2.1.59). Catalysed by 3-hydroxyacyl-[acyl-carrier protein] dehydratase / trans-2-decenoyl-[acyl-carrier protein] isomerase: PCH70_30590; 3-hydroxyacyl-[acyl-carrier-protein] dehydratase: PCH70_12590.
Step 24: trans-Tetradec-2-enoyl-[acp] => Tetradecanoyl-[acp]. Tetradecanoyl-[acp] + NAD+ <=> trans-Tetradec-2-enoyl-[acp] + NADH + H+ (R04966, EC 1.3.1.9). Catalysed by enoyl-[acyl-carrier protein] reductase I: PCH70_15600. Alternatively: Tetradecanoyl-[acp] + NADP+ <=> trans-Tetradec-2-enoyl-[acp] + NADPH + H+ (R04967, EC 1.3.1.10). Catalysed by enoyl-[acyl-carrier protein] reductase I: PCH70_15600.
Step 25: Tetradecanoyl-[acp] + Malonyl-[acyl-carrier protein] => 3-Oxohexadecanoyl-[acp]. Tetradecanoyl-[acp] + Malonyl-[acyl-carrier protein] <=> 3-Oxohexadecanoyl-[acp] + CO2 + Acyl-carrier protein (R04968, EC 2.3.1.179, 2.3.1.41). Catalysed by 3-oxoacyl-[acyl-carrier-protein] synthase I: PCH70_04020, PCH70_30600; 3-oxoacyl-[acyl-carrier-protein] synthase II: PCH70_03990, PCH70_20990, PCH70_34620.
Step 26: 3-Oxohexadecanoyl-[acp] => (3R)-3-Hydroxypalmitoyl-[acyl-carrier protein]. (3R)-3-Hydroxypalmitoyl-[acyl-carrier protein] + NADP+ <=> 3-Oxohexadecanoyl-[acp] + NADPH + H+ (R04543, EC 1.1.1.100). Catalysed by 3-oxoacyl-[acyl-carrier protein] reductase: PCH70_04000, PCH70_17350, PCH70_34640, PCH70_35160, PCH70_41890, PCH70_46360.
Step 27: (3R)-3-Hydroxypalmitoyl-[acyl-carrier protein] => trans-Hexadec-2-enoyl-[acp]. (3R)-3-Hydroxypalmitoyl-[acyl-carrier protein] <=> trans-Hexadec-2-enoyl-[acp] + H2O (R04544, EC 4.2.1.59). Catalysed by 3-hydroxyacyl-[acyl-carrier protein] dehydratase / trans-2-decenoyl-[acyl-carrier protein] isomerase: PCH70_30590; 3-hydroxyacyl-[acyl-carrier-protein] dehydratase: PCH70_12590.
Step 28: trans-Hexadec-2-enoyl-[acp] => Hexadecanoyl-[acp]. Hexadecanoyl-[acp] + NAD+ <=> trans-Hexadec-2-enoyl-[acp] + NADH + H+ (R04969, EC 1.3.1.9). Catalysed by enoyl-[acyl-carrier protein] reductase I: PCH70_15600. Alternatively: Hexadecanoyl-[acp] + NADP+ <=> trans-Hexadec-2-enoyl-[acp] + NADPH + H+ (R04970, EC 1.3.1.10). Catalysed by enoyl-[acyl-carrier protein] reductase I: PCH70_15600.

beta-Oxidation (module M00087, complete in this genome):
Step 1: Palmitoyl-CoA => trans-Hexadec-2-enoyl-CoA. Palmitoyl-CoA + FAD <=> trans-Hexadec-2-enoyl-CoA + FADH2 (R01279, EC 1.3.8.7). Catalysed by acyl-CoA dehydrogenase: PCH70_24710.
Step 2: trans-Hexadec-2-enoyl-CoA <=> (S)-3-Hydroxyhexadecanoyl-CoA. Reaction R04738.
Step 3: (S)-3-Hydroxyhexadecanoyl-CoA <=> 3-Oxopalmitoyl-CoA. Reaction R04737.
Step 4: 3-Oxopalmitoyl-CoA <=> Tetradecanoyl-CoA + Acetyl-CoA. Tetradecanoyl-CoA + Acetyl-CoA <=> CoA + 3-Oxopalmitoyl-CoA (R03991, EC 2.3.1.16). Catalysed by acetyl-CoA acyltransferase: PCH70_31870.
Step 5: Tetradecanoyl-CoA => trans-Tetradec-2-enoyl-CoA. Tetradecanoyl-CoA + FAD <=> trans-Tetradec-2-enoyl-CoA + FADH2 (R03990, EC 1.3.8.7). Catalysed by acyl-CoA dehydrogenase: PCH70_24710.
Step 6: trans-Tetradec-2-enoyl-CoA <=> (S)-3-Hydroxytetradecanoyl-CoA. Reaction R04740.
Step 7: (S)-3-Hydroxytetradecanoyl-CoA <=> 3-Oxotetradecanoyl-CoA. Reaction R04739.
Step 8: 3-Oxotetradecanoyl-CoA <=> Lauroyl-CoA + Acetyl-CoA. Lauroyl-CoA + Acetyl-CoA <=> CoA + 3-Oxotetradecanoyl-CoA (R03858, EC 2.3.1.16). Catalysed by acetyl-CoA acyltransferase: PCH70_31870.
Step 9: Lauroyl-CoA => 2-trans-Dodecenoyl-CoA. Lauroyl-CoA + FAD <=> 2-trans-Dodecenoyl-CoA + FADH2 (R03857, EC 1.3.8.7). Catalysed by acyl-CoA dehydrogenase: PCH70_24710.
Step 10: 2-trans-Dodecenoyl-CoA <=> (S)-3-Hydroxydodecanoyl-CoA. Reaction R04170.
Step 11: (S)-3-Hydroxydodecanoyl-CoA <=> 3-Oxododecanoyl-CoA. Reaction R04741.
Step 12: 3-Oxododecanoyl-CoA <=> Decanoyl-CoA + Acetyl-CoA. Decanoyl-CoA + Acetyl-CoA <=> CoA + 3-Oxododecanoyl-CoA (R04742, EC 2.3.1.16). Catalysed by acetyl-CoA acyltransferase: PCH70_31870.
Step 13: Decanoyl-CoA => trans-Dec-2-enoyl-CoA. Decanoyl-CoA + FAD <=> trans-Dec-2-enoyl-CoA + FADH2 (R04754, EC 1.3.8.7). Catalysed by acyl-CoA dehydrogenase: PCH70_24710.
Step 14: trans-Dec-2-enoyl-CoA <=> (S)-Hydroxydecanoyl-CoA. Reaction R04744.
Step 15: (S)-Hydroxydecanoyl-CoA <=> 3-Oxodecanoyl-CoA. Reaction R04743.
Step 16: 3-Oxodecanoyl-CoA <=> Octanoyl-CoA + Acetyl-CoA. Octanoyl-CoA + Acetyl-CoA <=> CoA + 3-Oxodecanoyl-CoA (R03778, EC 2.3.1.16). Catalysed by acetyl-CoA acyltransferase: PCH70_31870.
Step 17: Octanoyl-CoA => trans-Oct-2-enoyl-CoA. Octanoyl-CoA + FAD <=> trans-Oct-2-enoyl-CoA + FADH2 (R03777, EC 1.3.8.7). Catalysed by acyl-CoA dehydrogenase: PCH70_24710.
Step 18: trans-Oct-2-enoyl-CoA <=> (S)-3-Hydroxyoctanoyl-CoA. Reaction R04746.
Step 19: (S)-3-Hydroxyoctanoyl-CoA <=> 3-Oxooctanoyl-CoA. Reaction R04745.
Step 20: 3-Oxooctanoyl-CoA <=> Hexanoyl-CoA + Acetyl-CoA. Hexanoyl-CoA + Acetyl-CoA <=> CoA + 3-Oxooctanoyl-CoA (R04747, EC 2.3.1.16). Catalysed by acetyl-CoA acyltransferase: PCH70_31870.
Step 21: Hexanoyl-CoA => trans-Hex-2-enoyl-CoA. Hexanoyl-CoA + FAD <=> trans-Hex-2-enoyl-CoA + FADH2 (R04751, EC 1.3.8.7). Catalysed by acyl-CoA dehydrogenase: PCH70_24710.
Step 22: trans-Hex-2-enoyl-CoA <=> (S)-Hydroxyhexanoyl-CoA. Reaction R04749.
Step 23: (S)-Hydroxyhexanoyl-CoA <=> 3-Oxohexanoyl-CoA. Reaction R04748.
Step 24: 3-Oxohexanoyl-CoA <=> Butanoyl-CoA + Acetyl-CoA. Acetyl-CoA + Butanoyl-CoA <=> CoA + 3-Oxohexanoyl-CoA (R01177, EC 2.3.1.16, 2.3.1.9). Catalysed by acetyl-CoA C-acetyltransferase: PCH70_07960, PCH70_24570, PCH70_46350; acetyl-CoA acyltransferase: PCH70_31870.
Step 25: Butanoyl-CoA <=> Crotonoyl-CoA. Butanoyl-CoA + FAD <=> FADH2 + Crotonoyl-CoA (R01175, EC 1.3.8.7). Catalysed by acyl-CoA dehydrogenase: PCH70_24710.
Step 26: Crotonoyl-CoA <=> (S)-3-Hydroxybutanoyl-CoA. Reaction R03026.
Step 27: (S)-3-Hydroxybutanoyl-CoA <=> Acetoacetyl-CoA. Reaction R01975.
Step 28: Acetoacetyl-CoA <=> Acetyl-CoA. 2 Acetyl-CoA <=> CoA + Acetoacetyl-CoA (R00238, EC 2.3.1.16, 2.3.1.9). Catalysed by acetyl-CoA C-acetyltransferase: PCH70_07960, PCH70_24570, PCH70_46350; acetyl-CoA acyltransferase: PCH70_31870.

Fatty acid biosynthesis, initiation (module M00082, complete in this genome):
Step 1: Acetyl-CoA => Malonyl-CoA. ATP + Acetyl-CoA + HCO3- <=> ADP + Orthophosphate + Malonyl-CoA (R00742, EC 6.4.1.2). Catalysed by acetyl-CoA carboxylase, biotin carboxylase subunit: PCH70_28330, PCH70_46690; acetyl-CoA carboxylase carboxyl transferase subunit alpha: PCH70_12640; acetyl-CoA carboxylase carboxyl transferase subunit beta: PCH70_34470; acetyl-CoA carboxylase biotin carboxyl carrier protein: PCH70_28320, PCH70_28360, PCH70_46680; acetyl-CoA/propionyl-CoA/long-chain acyl-CoA carboxylase, biotin carboxylase, biotin carboxyl carrier protein: PCH70_40110.
Step 2: Malonyl-CoA => Malonyl-[acyl-carrier protein]. Malonyl-CoA + Acyl-carrier protein <=> CoA + Malonyl-[acyl-carrier protein] (R01626, EC 2.3.1.39). Catalysed by [acyl-carrier-protein] S-malonyltransferase: PCH70_34650.
Step 3: From the substrate of step 1: Acetyl-CoA => Acetyl-[acyl-carrier protein]. Reaction R01624.
Step 4: Acetyl-[acyl-carrier protein] + Malonyl-[acyl-carrier protein] => Acetoacetyl-[acp]. Reaction R04355 (PCH70_04020, PCH70_30600, PCH70_03990, PCH70_20990, PCH70_34620), as in step 1 of module M00083.
  Alternative to steps 3-4: Acetyl-CoA + Malonyl-[acyl-carrier protein] => Acetoacetyl-[acp]. Acetyl-CoA + Malonyl-[acyl-carrier protein] <=> Acetoacetyl-[acp] + CoA + CO2 (R10707, EC 2.3.1.180). Catalysed by 3-oxoacyl-[acyl-carrier-protein] synthase III: PCH70_26550, PCH70_27830, PCH70_33590.

Further reactions:
  Hexadecanoic acid => Palmitoyl-CoA. ATP + Hexadecanoic acid + CoA <=> AMP + Palmitoyl-CoA + Diphosphate (R01280, EC 6.2.1.3). Catalysed by long-chain-fatty-acid---CoA ligase: PCH70_39090.
  Hexadecanoyl-[acp] => 3-Oxostearoyl-[acp]. Hexadecanoyl-[acp] + Malonyl-[acyl-carrier protein] <=> 3-Oxostearoyl-[acp] + Acyl-carrier protein + CO2 (R07762, EC 2.3.1.179, 2.3.1.41). Catalysed by 3-oxoacyl-[acyl-carrier-protein] synthase I: PCH70_04020, PCH70_30600; 3-oxoacyl-[acyl-carrier-protein] synthase II: PCH70_03990, PCH70_20990, PCH70_34620.
  3-Oxostearoyl-[acp] => (3R)-3-Hydroxyoctadecanoyl-[acyl-carrier protein]. 3-Oxostearoyl-[acp] + NADPH + H+ <=> (3R)-3-Hydroxyoctadecanoyl-[acyl-carrier protein] + NADP+ (R07763, EC 1.1.1.100). Catalysed by 3-oxoacyl-[acyl-carrier protein] reductase: PCH70_04000, PCH70_17350, PCH70_34640, PCH70_35160, PCH70_41890, PCH70_46360.
  (3R)-3-Hydroxyoctadecanoyl-[acyl-carrier protein] => (2E)-Octadecenoyl-[acp]. (3R)-3-Hydroxyoctadecanoyl-[acyl-carrier protein] <=> (2E)-Octadecenoyl-[acp] + H2O (R07764, EC 2.3.1.-, 4.2.1.-). Catalysed by 3-hydroxyacyl-[acyl-carrier-protein] dehydratase: PCH70_12590.
  (2E)-Octadecenoyl-[acp] => Octadecanoyl-[acyl-carrier protein]. (2E)-Octadecenoyl-[acp] + NADH + H+ <=> Octadecanoyl-[acyl-carrier protein] + NAD+ (R07765, EC 1.3.1.9). Catalysed by enoyl-[acyl-carrier protein] reductase I: PCH70_15600.
  Links Stearoyl-CoA and Oleoyl-CoA. Stearoyl-CoA + 2 Ferrocytochrome b5 + Oxygen + 2 H+ <=> Oleoyl-CoA + 2 Ferricytochrome b5 + 2 H2O (R02222, EC 1.14.19.1). Catalysed by stearoyl-CoA desaturase (Delta-9 desaturase): PCH70_03060.

Modules complete in this genome:
  beta-Oxidation, acyl-CoA synthesis (M00086)
  Fatty acid biosynthesis, initiation (M00082)
  Fatty acid biosynthesis, elongation (M00083)
  beta-Oxidation (M00087)
